One subsystem of Path2Models BMID000000140440, a genome-scale metabolic model of Helicobacter pylori (strain PeCan4): 5 reactions and 12 genes.
The model assigns no subsystems; reactions are grouped by the KEGG pathway of their KEGG reaction, so a group may be only a fragment of its pathway. Arrows are two-way because the pipeline did not curate directions.

- H2O + L-alanine zwitterion + NAD(+) <=> H(+) + NADH(2-) + NH4(+) + pyruvate in the intracellular. L-Alanine:NAD+ oxidoreductase (deaminating) (EC 1.4.1.1), encoded by HPPC_07555 or MetaCyc_GH9T_1496_MONOMER.
- H2O + NAD(+) + L-glutamate <=> H(+) + NADH(2-) + NH4(+) + 2-oxoglutarate in the intracellular. L-glutamate:NAD+ oxidoreductase (deaminating) (EC 1.4.1.2, 1.4.1.3, 1.4.1.4), encoded by HPPC_05215 or HPPC_03440.
- CoA + acetyl phosphate(2-) <=> acetyl-CoA(4-) + phosphate in the intracellular. acetyl-CoA:phosphate acetyltransferase (EC 2.3.1.8), encoded by HPPC_04560 or HPPC_04565 or MetaCyc_GH9T_885_MONOMER or MetaCyc_GH9T_886_MONOMER.
- taurine + (5-L-Glutamyl)-peptide <=> a peptide + 5-Glutamyl-taurine in the intracellular. (5-L-glutamyl)-peptide:taurine 5-glutamyltransferase (EC 2.3.2.2), encoded by HPPC_05435.
- acetyl phosphate(2-) + ADP <=> acetate + ATP in the intracellular. ATP:acetate phosphotransferase (EC 2.7.2.1, 2.7.2.15), encoded by HPPC_04555 or MetaCyc_GH9T_883_MONOMER or MetaCyc_GH9T_884_MONOMER.

Genes: HPPC_07555, MetaCyc_GH9T_1496_MONOMER, HPPC_04560, HPPC_04565, MetaCyc_GH9T_885_MONOMER, MetaCyc_GH9T_886_MONOMER, HPPC_05435, HPPC_04555, MetaCyc_GH9T_883_MONOMER, MetaCyc_GH9T_884_MONOMER, HPPC_05215, HPPC_03440

Subsystem: Taurine and hypotaurine metabolism